One subsystem of S42_minglc_871_04-11-2021 (andreas-wagner-uzh/community-assembly-2022), a genome-scale metabolic model of an organism or community that the file does not name: 7 reactions.
The model file names no subsystems; reactions are grouped by the subsystem or pathway that their identifiers have in BiGG, VMH, KEGG or MetaCyc, so a group may be only a fragment of its pathway.

reaction | equation | compartment | EC | gene rule | PMID
D-Glycerate:NADP+ oxidoreductase (carboxylating) | NADP + CO2 + glyc-R → NADPH + H+ + Oxaloglycolate | cytosol | - | - | -
Glycol:NAD+ oxidoreductase | NAD + 1,2-Ethanediol ⇌ NADH + H+ + gcald | cytosol | - | - | -
Succinyl-CoA:oxalate CoA-transferase | Succinyl-CoA + oxa ⇌ Succinate + oxalcoa | cytosol | - | - | -
Oxalate:CoA ligase (AMP-forming) | ATP + CoA + oxa → PPi + AMP + oxalcoa | cytosol | - | - | -
(3R)-3-Hydroxybutanoyl-CoA hydro-lyase | (R)-3-Hydroxybutanoyl-CoA ⇌ H2O + b2coa | cytosol | - | - | -
rxn03440 | L-erythro-3-Methylmalyl-CoA → H2O + Mesaconyl-CoA | cytosol | - | - | -
Formate:NAD+ oxidoreductase | NAD + for → NADH + CO2 + H+ | cytosol | - | - | -

Subsystem: Glyoxylate and dicarboxylate metabolism